Fatty acid synthesis in Escherichia coli 88 1042
Subsystem of AGORA2 Escherichia coli 88 1042, a genome-scale metabolic model of Escherichia coli 88 1042, version 2.01. It holds 132 reactions and 13 genes.

1. 10-methyl-trans-undec-2-enoyl-ACPNAD+ oxidoreductase (A-specific) (EAR10M11x), EC 1.3.1.9
   10-methyl-trans-undec-2-enoyl-ACP + H+ + NADH → 10-methyl-undecanoyl-ACP + NAD+  (cytosol)
   Genes: EC881042_RS15610
   MetaNetX MNXR27722

2. 10-methyl-undecanoyl-ACPmalonyl-[acyl-carrier-protein] C-acyltransferase (decarboxylating) (3OAS10M11), EC 2.3.1.41
   10-methyl-undecanoyl-ACP + H+ + Malonyl-[acyl-carrier protein] → 12-methyl-3-oxo-tridecanoyl-ACP + acyl carrier protein + CO2  (cytosol)
   Genes: (EC881042_RS17390 or EC881042_RS18170) and EC881042_RS17410
   MetaNetX MNXR47572

3. 12-methyl-3-oxo-tridecanoyl-ACPNADP+ oxidoreductase (3OAR12M13), EC 1.1.1.100
   12-methyl-3-oxo-tridecanoyl-ACP + H+ + NADPH ⇌ 12-methyl-3-hydroxy-tridecanoyl-ACP + NADP+  (cytosol)
   Genes: EC881042_RS18190 or EC881042_RS17400
   MetaNetX MNXR27700

4. Fatty-acyl-ACP synthase (n-C14:0ACP), reversed (FAS140ACPrev)
   acyl carrier protein + CO2 + H2O + Myristoyl-ACP (n-C14:0ACP) + 2 NADP+ → Dodecanoyl-ACP (n-C12:0ACP) + 3 H+ + Malonyl-[acyl-carrier protein] + 2 NADPH  (cytosol)
   MetaNetX MNXR55397

5. 3-oxoacyl-[acyl-carrier-protein] synthase (n-C14:0) (3OAS140), EC 2.3.1.41
   Dodecanoyl-ACP (n-C12:0ACP) + H+ + Malonyl-[acyl-carrier protein] → 3-Oxotetradecanoyl-[acyl-carrier protein] + acyl carrier protein + CO2  (cytosol)
   Genes: ((EC881042_RS18170 or EC881042_RS17390) and EC881042_RS17410) or EC881042_RS10030
   MetaNetX MNXR81382

6. 3-oxoacyl-[acyl-carrier-protein] reductase (n-C14:0) (3OAR140), EC 1.1.1.100
   3-Oxotetradecanoyl-[acyl-carrier protein] + H+ + NADPH ⇌ (R)-3-Hydroxytetradecanoyl-[acyl-carrier protein] + NADP+  (cytosol)
   Genes: EC881042_RS17400 or EC881042_RS18190
   MetaNetX MNXR68185

7. 3-hydroxyacyl-[acyl-carrier-protein] dehydratase (n-C14:0) (3HAD140), EC 4.2.1.59
   (R)-3-Hydroxytetradecanoyl-[acyl-carrier protein] → H2O + trans-Tetradec-2-enoyl-[acyl-carrier protein]  (cytosol)
   MetaNetX MNXR68170

8. enoyl-[acyl-carrier-protein] reductase (NADH) (n-C14:0) (EAR140x), EC 1.3.1.9
   H+ + NADH + trans-Tetradec-2-enoyl-[acyl-carrier protein] → Myristoyl-ACP (n-C14:0ACP) + NAD+  (cytosol)
   Genes: EC881042_RS15610
   MetaNetX MNXR68773

9. 3-oxoacyl-[acyl-carrier-protein] synthase (n-C16:0) (3OAS160), EC 2.3.1.41
   H+ + Malonyl-[acyl-carrier protein] + Myristoyl-ACP (n-C14:0ACP) → 3-Oxohexadecanoyl-[acyl-carrier protein] + acyl carrier protein + CO2  (cytosol)
   Genes: (EC881042_RS17410 and (EC881042_RS18170 or EC881042_RS17390)) or EC881042_RS10030
   MetaNetX MNXR81383

10. 3-oxoacyl-[acyl-carrier-protein] reductase (n-C16:0) (3OAR160), EC 1.1.1.100
   3-Oxohexadecanoyl-[acyl-carrier protein] + H+ + NADPH ⇌ R-3-hydroxypalmitoyl-[acyl-carrier protein] + NADP+  (cytosol)
   Genes: EC881042_RS18190 or EC881042_RS17400
   MetaNetX MNXR68186

11. 3-hydroxyacyl-[acyl-carrier-protein] dehydratase (n-C16:0) (3HAD160), EC 4.2.1.59
   R-3-hydroxypalmitoyl-[acyl-carrier protein] → H2O + trans-Hexadec-2-enoyl-[acyl-carrier protein]  (cytosol)
   MetaNetX MNXR68172

12. enoyl-[acyl-carrier-protein] reductase (NADH) (n-C16:0) (EAR160x), EC 1.3.1.9
   H+ + NADH + trans-Hexadec-2-enoyl-[acyl-carrier protein] → NAD+ + Palmitoyl-ACP (n-C16:0ACP)  (cytosol)
   Genes: EC881042_RS15610
   MetaNetX MNXR74372

13. 3-oxoacyl-[acyl-carrier-protein] synthase (n-C18:0) (3OAS180), EC 2.3.1.41
   H+ + Malonyl-[acyl-carrier protein] + Palmitoyl-ACP (n-C16:0ACP) → 3-Oxooctadecanoyl-[acyl-carrier protein] + acyl carrier protein + CO2  (cytosol)
   Genes: EC881042_RS17410 and (EC881042_RS17390 or EC881042_RS18170)
   MetaNetX MNXR79893

14. 3-oxoacyl-[acyl-carrier-protein] reductase (n-C18:0) (3OAR180), EC 1.1.1.100
   3-Oxooctadecanoyl-[acyl-carrier protein] + H+ + NADPH ⇌ (R)-3-Hydroxyoctadecanoyl-[acyl-carrier protein] + NADP+  (cytosol)
   Genes: EC881042_RS17400 or EC881042_RS18190
   MetaNetX MNXR27735

15. 3-hydroxyacyl-[acyl-carrier-protein] dehydratase (n-C18:0) (3HAD180), EC 4.2.1.59
   (R)-3-Hydroxyoctadecanoyl-[acyl-carrier protein] → H2O + trans-octadec-2-enoyl-[acyl-carrier protein]  (cytosol)
   MetaNetX MNXR27736

16. enoyl-[acyl-carrier-protein] reductase (NADH) (n-C18:0) (EAR180x), EC 1.3.1.9
   H+ + NADH + trans-octadec-2-enoyl-[acyl-carrier protein] → NAD+ + Octadecanoyl-ACP (n-C18:0ACP)  (cytosol)
   Genes: EC881042_RS15610
   MetaNetX MNXR27738

17. 3-oxoacyl-[acyl-carrier-protein] synthase (n-C10:0) (3OAS100), EC 2.3.1.41
   H+ + Malonyl-[acyl-carrier protein] + Octanoyl-ACP (n-C8:0ACP) → 3-Oxodecanoyl-[acyl-carrier protein] + acyl carrier protein + CO2  (cytosol)
   Genes: ((EC881042_RS17390 or EC881042_RS18170) and EC881042_RS17410) or EC881042_RS10030
   MetaNetX MNXR81380

18. 3-oxoacyl-[acyl-carrier-protein] reductase (n-C10:0) (3OAR100), EC 1.1.1.100
   3-Oxodecanoyl-[acyl-carrier protein] + H+ + NADPH ⇌ (R)-3-Hydroxydecanoyl-[acyl-carrier protein] + NADP+  (cytosol)
   Genes: EC881042_RS17400 or EC881042_RS18190
   MetaNetX MNXR68183

19. 3-hydroxyacyl-[acyl-carrier-protein] dehydratase (n-C10:0) (3HAD100), EC 4.2.1.59
   (R)-3-Hydroxydecanoyl-[acyl-carrier protein] → H2O + trans-Dec-2-enoyl-[acyl-carrier protein]  (cytosol)
   MetaNetX MNXR68167

20. enoyl-[acyl-carrier-protein] reductase (NADH) (n-C10:0) (EAR100x), EC 1.3.1.9
   H+ + NADH + trans-Dec-2-enoyl-[acyl-carrier protein] → Decanoyl-ACP (n-C10:0ACP) + NAD+  (cytosol)
   Genes: EC881042_RS15610
   MetaNetX MNXR68768

21. 3-oxoacyl-[acyl-carrier-protein] synthase (n-C12:0) (3OAS120), EC 2.3.1.41
   Decanoyl-ACP (n-C10:0ACP) + H+ + Malonyl-[acyl-carrier protein] → 3-Oxododecanoyl-[acyl-carrier protein] + acyl carrier protein + CO2  (cytosol)
   Genes: (EC881042_RS17410 and (EC881042_RS18170 or EC881042_RS17390)) or EC881042_RS10030
   MetaNetX MNXR81381

22. 3-oxoacyl-[acyl-carrier-protein] reductase (n-C12:0) (3OAR120), EC 1.1.1.100
   3-Oxododecanoyl-[acyl-carrier protein] + H+ + NADPH ⇌ (R)-3-Hydroxydodecanoyl-[acyl-carrier protein] + NADP+  (cytosol)
   Genes: EC881042_RS17400 or EC881042_RS18190
   MetaNetX MNXR68184

23. 3-hydroxyacyl-[acyl-carrier-protein] dehydratase (n-C12:0) (3HAD120), EC 4.2.1.59
   (R)-3-Hydroxydodecanoyl-[acyl-carrier protein] → H2O + trans-Dodec-2-enoyl-[acyl-carrier protein]  (cytosol)
   MetaNetX MNXR68168

24. enoyl-[acyl-carrier-protein] reductase (NADH) (n-C12:0) (EAR120x), EC 1.3.1.9
   H+ + NADH + trans-Dodec-2-enoyl-[acyl-carrier protein] → Dodecanoyl-ACP (n-C12:0ACP) + NAD+  (cytosol)
   Genes: EC881042_RS15610
   MetaNetX MNXR68770

25. 10-methyl-dodecanoyl-ACPmalonyl-[acyl-carrier-protein] C-acyltransferase (decarboxylating) (3OAS10M12), EC 2.3.1.41
   10-methyl-dodecanoyl-ACP + H+ + Malonyl-[acyl-carrier protein] → 12-methyl-3-oxo-tetra-decanoyl-ACP + acyl carrier protein + CO2  (cytosol)
   Genes: (EC881042_RS18170 or EC881042_RS17390) and EC881042_RS17410
   MetaNetX MNXR47558

26. 12-methyl-3-oxo-tetra-decanoyl-ACPNADP+ oxidoreductase (3OAR12M14), EC 1.1.1.100
   12-methyl-3-oxo-tetra-decanoyl-ACP + H+ + NADPH ⇌ 12-methyl-3-hydroxy-tetra-decanoyl-ACP + NADP+  (cytosol)
   Genes: EC881042_RS18190 or EC881042_RS17400
   MetaNetX MNXR27650

27. 12-methyl-3-hydroxy-tetra-decanoyl-ACP hydro-lyase (3HAD12M14), EC 4.2.1.59
   12-methyl-3-hydroxy-tetra-decanoyl-ACP → 12-methyl-trans-tetra-dec-2-enoyl-ACP + H2O  (cytosol)
   MetaNetX MNXR27651

28. 12-methyl-trans-tetra-dec-2-enoyl-ACPNAD+ oxidoreductase (A-specific) (EAR12M14x), EC 1.3.1.9
   12-methyl-trans-tetra-dec-2-enoyl-ACP + H+ + NADH → 12-methyl-tetra-decanoyl-ACP + NAD+  (cytosol)
   Genes: EC881042_RS15610
   MetaNetX MNXR27711

29. 12-methyl-tetra-decanoyl-ACPmalonyl-[acyl-carrier-protein] C-acyltransferase (decarboxylating) (3OAS12M14), EC 2.3.1.41
   12-methyl-tetra-decanoyl-ACP + H+ + Malonyl-[acyl-carrier protein] → 14-methyl-3-oxo-hexa-decanoyl-ACP + acyl carrier protein + CO2  (cytosol)
   Genes: EC881042_RS17410 and (EC881042_RS17390 or EC881042_RS18170)
   MetaNetX MNXR47559

30. 14-methyl-3-oxo-hexa-decanoyl-ACPNADP+ oxidoreductase (3OAR14M16), EC 1.1.1.100
   14-methyl-3-oxo-hexa-decanoyl-ACP + H+ + NADPH ⇌ 14-methyl-3-hydroxy-hexa-decanoyl-ACP + NADP+  (cytosol)
   Genes: EC881042_RS18190 or EC881042_RS17400
   MetaNetX MNXR27654

31. 14-methyl-3-hydroxy-hexa-decanoyl-ACP hydro-lyase (3HAD14M16), EC 4.2.1.59
   14-methyl-3-hydroxy-hexa-decanoyl-ACP → 14-methyl-trans-hexa-dec-2-enoyl-ACP + H2O  (cytosol)
   MetaNetX MNXR27655

32. 14-methyl-trans-hexa-dec-2-enoyl-ACPNAD+ oxidoreductase (A-specific) (EAR14M16x), EC 1.3.1.9
   14-methyl-trans-hexa-dec-2-enoyl-ACP + H+ + NADH → 14-methyl-hexa-decanoyl-ACP + NAD+  (cytosol)
   Genes: EC881042_RS15610
   MetaNetX MNXR27712

33. 11-methyl-dodecanoyl-ACPmalonyl-[acyl-carrier-protein] C-acyltransferase (decarboxylating) (3OAS11M12), EC 2.3.1.41
   11-methyl-dodecanoyl-ACP + H+ + Malonyl-[acyl-carrier protein] → 13-methyl-3-oxo-tetra-decanoyl-ACP + acyl carrier protein + CO2  (cytosol)
   Genes: (EC881042_RS18170 or EC881042_RS17390) and EC881042_RS17410
   MetaNetX MNXR47565

34. 13-methyl-3-oxo-tetra-decanoyl-ACPNADP+ oxidoreductase (3OAR13M14), EC 1.1.1.100
   13-methyl-3-oxo-tetra-decanoyl-ACP + H+ + NADPH ⇌ 13-methyl-3-hydroxy-tetra-decanoyl-ACP + NADP+  (cytosol)
   Genes: EC881042_RS17400 or EC881042_RS18190
   MetaNetX MNXR27675

35. 13-methyl-3-hydroxy-tetra-decanoyl-ACP hydro-lyase (3HAD13M14), EC 4.2.1.59
   13-methyl-3-hydroxy-tetra-decanoyl-ACP → 13-methyl-trans-tetra-dec-2-enoyl-ACP + H2O  (cytosol)
   MetaNetX MNXR27676

36. 13-methyl-trans-tetra-dec-2-enoyl-ACPNAD+ oxidoreductase (A-specific) (EAR13M14x), EC 1.3.1.9
   13-methyl-trans-tetra-dec-2-enoyl-ACP + H+ + NADH → 13-methyl-tetra-decanoyl-ACP + NAD+  (cytosol)
   Genes: EC881042_RS15610
   MetaNetX MNXR27717

37. 13-methyl-tetra-decanoyl-ACPmalonyl-[acyl-carrier-protein] C-acyltransferase (decarboxylating) (3OAS13M14), EC 2.3.1.41
   13-methyl-tetra-decanoyl-ACP + H+ + Malonyl-[acyl-carrier protein] → 15-methyl-3-oxo-hexa-decanoyl-ACP + acyl carrier protein + CO2  (cytosol)
   Genes: (EC881042_RS17390 or EC881042_RS18170) and EC881042_RS17410
   MetaNetX MNXR47566

38. 15-methyl-3-oxo-hexa-decanoyl-ACPNADP+ oxidoreductase (3OAR15M16), EC 1.1.1.100
   15-methyl-3-oxo-hexa-decanoyl-ACP + H+ + NADPH ⇌ 15-methyl-3-hydroxy-hexa-decanoyl-ACP + NADP+  (cytosol)
   Genes: EC881042_RS18190 or EC881042_RS17400
   MetaNetX MNXR27679

39. 15-methyl-3-hydroxy-hexa-decanoyl-ACP hydro-lyase (3HAD15M16), EC 4.2.1.59
   15-methyl-3-hydroxy-hexa-decanoyl-ACP → 15-methyl-trans-hexa-dec-2-enoyl-ACP + H2O  (cytosol)
   MetaNetX MNXR27680

40. 15-methyl-trans-hexa-dec-2-enoyl-ACPNAD+ oxidoreductase (A-specific) (EAR15M16x), EC 1.3.1.9
   15-methyl-trans-hexa-dec-2-enoyl-ACP + H+ + NADH → 15-methyl-hexa-decanoyl-ACP + NAD+  (cytosol)
   Genes: EC881042_RS15610
   MetaNetX MNXR27718

41. 12-methyl-tridecanoyl-ACPmalonyl-[acyl-carrier-protein] C-acyltransferase (decarboxylating) (3OAS12M13), EC 2.3.1.41
   12-methyl-tridecanoyl-ACP + H+ + Malonyl-[acyl-carrier protein] → 14-methyl-3-oxo-pentadecanoyl-ACP + acyl carrier protein + CO2  (cytosol)
   Genes: (EC881042_RS18170 or EC881042_RS17390) and EC881042_RS17410
   MetaNetX MNXR47573

42. 14-methyl-3-oxo-pentadecanoyl-ACPNADP+ oxidoreductase (3OAR14M15), EC 1.1.1.100
   14-methyl-3-oxo-pentadecanoyl-ACP + H+ + NADPH ⇌ 14-methyl-3-hydroxy-pentadecanoyl-ACP + NADP+  (cytosol)
   Genes: EC881042_RS17400 or EC881042_RS18190
   MetaNetX MNXR27704

43. 2-methylpropionyl-ACPmalonyl-[acyl-carrier-protein] C-acyltransferase (decarboxylating) (3OAS2M3), EC 2.3.1.41
   2-methylpropionyl-ACP,isobutyryl-ACP + H+ + Malonyl-[acyl-carrier protein] → 4-methyl-3-oxo-pentanoyl-ACP + acyl carrier protein + CO2  (cytosol)
   Genes: (EC881042_RS17390 or EC881042_RS18170) and EC881042_RS17410
   MetaNetX MNXR47568

44. 4-methyl-3-oxo-pentanoyl-ACPNADP+ oxidoreductase (3OAR4M5), EC 1.1.1.100
   4-methyl-3-oxo-pentanoyl-ACP + H+ + NADPH ⇌ 4-methyl-3-hydroxy-pentanoyl-ACP + NADP+  (cytosol)
   Genes: EC881042_RS17400 or EC881042_RS18190
   MetaNetX MNXR27684

45. 3-methylbutanoyl-ACPmalonyl-[acyl-carrier-protein] C-acyltransferase (decarboxylating) (3OAS3M4), EC 2.3.1.41
   3-methylbutanoyl-ACP,isovaleryl-ACP + H+ + Malonyl-[acyl-carrier protein] → 5-methyl-3-oxo-hexanoyl-ACP + acyl carrier protein + CO2  (cytosol)
   Genes: EC881042_RS17410 and (EC881042_RS17390 or EC881042_RS18170)
   MetaNetX MNXR47561

46. 5-methyl-3-oxo-hexanoyl-ACPNADP+ oxidoreductase (3OAR5M6), EC 1.1.1.100
   5-methyl-3-oxo-hexanoyl-ACP + H+ + NADPH ⇌ 5-methyl-3-hydroxy-hexanoyl-ACP + NADP+  (cytosol)
   Genes: EC881042_RS18190 or EC881042_RS17400
   MetaNetX MNXR27659

47. 5-methyl-3-hydroxy-hexanoyl-ACP hydro-lyase (3HAD5M6), EC 4.2.1.59
   5-methyl-3-hydroxy-hexanoyl-ACP → 5-methyl-trans-hex-2-enoyl-ACP + H2O  (cytosol)
   MetaNetX MNXR27660

48. 5-methyl-trans-hex-2-enoyl-ACPNAD+ oxidoreductase (A-specific) (EAR5M6x), EC 1.3.1.9
   5-methyl-trans-hex-2-enoyl-ACP + H+ + NADH → 5-methyl-hexanoyl-ACP + NAD+  (cytosol)
   Genes: EC881042_RS15610
   MetaNetX MNXR27713

49. 5-methyl-hexanoyl-ACPmalonyl-[acyl-carrier-protein] C-acyltransferase (decarboxylating) (3OAS5M6), EC 2.3.1.41
   5-methyl-hexanoyl-ACP + H+ + Malonyl-[acyl-carrier protein] → 7-methyl-3-oxo-octanoyl-ACP + acyl carrier protein + CO2  (cytosol)
   Genes: EC881042_RS17410 and (EC881042_RS17390 or EC881042_RS18170)
   MetaNetX MNXR47562

50. 7-methyl-3-oxo-octanoyl-ACPNADP+ oxidoreductase (3OAR7M8), EC 1.1.1.100
   7-methyl-3-oxo-octanoyl-ACP + H+ + NADPH ⇌ 7-methyl-3-hydroxy-octanoyl-ACP + NADP+  (cytosol)
   Genes: EC881042_RS17400 or EC881042_RS18190
   MetaNetX MNXR27663

51. 7-methyl-3-hydroxy-octanoyl-ACP hydro-lyase (3HAD7M8), EC 4.2.1.59
   7-methyl-3-hydroxy-octanoyl-ACP → 7-methyl-trans-oct-2-enoyl-ACP + H2O  (cytosol)
   MetaNetX MNXR27664

52. 7-methyl-trans-oct-2-enoyl-ACPNAD+ oxidoreductase (A-specific) (EAR7M8x), EC 1.3.1.9
   7-methyl-trans-oct-2-enoyl-ACP + H+ + NADH → 7-methyl-octanoyl-ACP + NAD+  (cytosol)
   Genes: EC881042_RS15610
   MetaNetX MNXR27714

53. 7-methyl-octanoyl-ACPmalonyl-[acyl-carrier-protein] C-acyltransferase (decarboxylating) (3OAS7M8), EC 2.3.1.41
   7-methyl-octanoyl-ACP + H+ + Malonyl-[acyl-carrier protein] → 9-methyl-3-oxo-decanoyl-ACP + acyl carrier protein + CO2  (cytosol)
   Genes: (EC881042_RS18170 or EC881042_RS17390) and EC881042_RS17410
   MetaNetX MNXR47563

54. 9-methyl-3-oxo-decanoyl-ACPNADP+ oxidoreductase (3OAR9M10), EC 1.1.1.100
   9-methyl-3-oxo-decanoyl-ACP + H+ + NADPH ⇌ 9-methyl-3-hydroxy-decanoyl-ACP + NADP+  (cytosol)
   Genes: EC881042_RS17400 or EC881042_RS18190
   MetaNetX MNXR27667

55. 9-methyl-3-hydroxy-decanoyl-ACP hydro-lyase (3HAD9M10), EC 4.2.1.59
   9-methyl-3-hydroxy-decanoyl-ACP → 9-methyl-trans-dec-2-enoyl-ACP + H2O  (cytosol)
   MetaNetX MNXR27668

56. 9-methyl-trans-dec-2-enoyl-ACPNAD+ oxidoreductase (A-specific) (EAR9M10x), EC 1.3.1.9
   9-methyl-trans-dec-2-enoyl-ACP + H+ + NADH → 9-methyl-decanoyl-ACP + NAD+  (cytosol)
   Genes: EC881042_RS15610
   MetaNetX MNXR27715

57. 9-methyl-decanoyl-ACPmalonyl-[acyl-carrier-protein] C-acyltransferase (decarboxylating) (3OAS9M10), EC 2.3.1.41
   9-methyl-decanoyl-ACP + H+ + Malonyl-[acyl-carrier protein] → 11-methyl-3-oxo-dodecanoyl-ACP + acyl carrier protein + CO2  (cytosol)
   Genes: EC881042_RS17410 and (EC881042_RS17390 or EC881042_RS18170)
   MetaNetX MNXR47564

58. 11-methyl-3-oxo-dodecanoyl-ACPNADP+ oxidoreductase (3OAR11M12), EC 1.1.1.100
   11-methyl-3-oxo-dodecanoyl-ACP + H+ + NADPH ⇌ 11-methyl-3-hydroxy-dodecanoyl-ACP + NADP+  (cytosol)
   Genes: EC881042_RS18190 or EC881042_RS17400
   MetaNetX MNXR27671

59. 11-methyl-3-hydroxy-dodecanoyl-ACP hydro-lyase (3HAD11M12), EC 4.2.1.59
   11-methyl-3-hydroxy-dodecanoyl-ACP → 11-methyl-trans-dodec-2-enoyl-ACP + H2O  (cytosol)
   MetaNetX MNXR27672

60. 11-methyl-trans-dodec-2-enoyl-ACPNAD+ oxidoreductase (A-specific) (EAR11M12x), EC 1.3.1.9
   11-methyl-trans-dodec-2-enoyl-ACP + H+ + NADH → 11-methyl-dodecanoyl-ACP + NAD+  (cytosol)
   Genes: EC881042_RS15610
   MetaNetX MNXR27716

61. 4-methyl-3-oxo-hexanoyl-ACPmalonyl-[acyl-carrier-protein] C-acyltransferase (decarboxylating) (3OAS4M3O6), EC 2.3.1.41
   2-methylbutanoyl-ACP,2-methylbutyryl-ACP + H+ + Malonyl-[acyl-carrier protein] → 4-methyl-3-oxo-hexanoyl-ACP + acyl carrier protein + CO2  (cytosol)
   Genes: EC881042_RS17410 and (EC881042_RS18170 or EC881042_RS17390)
   MetaNetX MNXR47554

62. 4-methyl-3-oxo-hexanoyl-ACPNADP+ oxidoreductase (3OAR4M6), EC 1.1.1.100
   4-methyl-3-oxo-hexanoyl-ACP + H+ + NADPH ⇌ 4-methyl-3-hydroxy-hexanoyl-ACP + NADP+  (cytosol)
   Genes: EC881042_RS17400 or EC881042_RS18190
   MetaNetX MNXR27634

63. 4-methyl-3-hydroxy-hexanoyl-ACP hydro-lyase (3HAD4M6), EC 4.2.1.59
   4-methyl-3-hydroxy-hexanoyl-ACP → 4-methyl-trans-hex-2-enoyl-ACP + H2O  (cytosol)
   MetaNetX MNXR27635

64. 4-methyl-trans-hex-2-enoyl-ACPNAD+ oxidoreductase (A-specific) (EAR4M6x), EC 1.3.1.9
   4-methyl-trans-hex-2-enoyl-ACP + H+ + NADH → 4-methyl-hexanoyl-ACP + NAD+  (cytosol)
   Genes: EC881042_RS15610
   MetaNetX MNXR27707

65. 4-methyl-hexanoyl-ACPmalonyl-[acyl-carrier-protein] C-acyltransferase (decarboxylating) (3OAS4M6), EC 2.3.1.41
   4-methyl-hexanoyl-ACP + H+ + Malonyl-[acyl-carrier protein] → 6-methyl-3-oxo-octanoyl-ACP + acyl carrier protein + CO2  (cytosol)
   Genes: (EC881042_RS18170 or EC881042_RS17390) and EC881042_RS17410
   MetaNetX MNXR47555

66. 6-methyl-3-oxo-octanoyl-ACPNADP+ oxidoreductase (3OAR6M8), EC 1.1.1.100
   6-methyl-3-oxo-octanoyl-ACP + H+ + NADPH ⇌ 6-methyl-3-hydroxy-octanoyl-ACP + NADP+  (cytosol)
   Genes: EC881042_RS17400 or EC881042_RS18190
   MetaNetX MNXR27638

67. 6-methyl-3-hydroxy-octanoyl-ACP hydro-lyase (3HAD6M8), EC 4.2.1.59
   6-methyl-3-hydroxy-octanoyl-ACP → 6-methyl-trans-oct-2-enoyl-ACP + H2O  (cytosol)
   MetaNetX MNXR27639

68. 6-methyl-trans-oct-2-enoyl-ACPNAD+ oxidoreductase (A-specific) (EAR6M8x), EC 1.3.1.9
   6-methyl-trans-oct-2-enoyl-ACP + H+ + NADH → 6-methyl-octanoyl-ACP + NAD+  (cytosol)
   Genes: EC881042_RS15610
   MetaNetX MNXR27708

69. 6-methyl-octanoyl-ACPmalonyl-[acyl-carrier-protein] C-acyltransferase (decarboxylating) (3OAS6M8), EC 2.3.1.41
   6-methyl-octanoyl-ACP + H+ + Malonyl-[acyl-carrier protein] → 8-methyl-3-oxo-decanoyl-ACP + acyl carrier protein + CO2  (cytosol)
   Genes: (EC881042_RS18170 or EC881042_RS17390) and EC881042_RS17410
   MetaNetX MNXR47556

70. 8-methyl-3-oxo-decanoyl-ACPNADP+ oxidoreductase (3OAR8M10), EC 1.1.1.100
   8-methyl-3-oxo-decanoyl-ACP + H+ + NADPH ⇌ 8-methyl-3-hydroxy-decanoyl-ACP + NADP+  (cytosol)
   Genes: EC881042_RS17400 or EC881042_RS18190
   MetaNetX MNXR27642

71. 8-methyl-3-hydroxy-decanoyl-ACP hydro-lyase (3HAD8M10), EC 4.2.1.59
   8-methyl-3-hydroxy-decanoyl-ACP → 8-methyl-trans-dec-2-enoyl-ACP + H2O  (cytosol)
   MetaNetX MNXR27643

72. 8-methyl-trans-dec-2-enoyl-ACPNAD+ oxidoreductase (A-specific) (EAR8M10x), EC 1.3.1.9
   8-methyl-trans-dec-2-enoyl-ACP + H+ + NADH → 8-methyl-decanoyl-ACP + NAD+  (cytosol)
   Genes: EC881042_RS15610
   MetaNetX MNXR27709

73. 8-methyl-decanoyl-ACPmalonyl-[acyl-carrier-protein] C-acyltransferase (decarboxylating) (3OAS8M10), EC 2.3.1.41
   8-methyl-decanoyl-ACP + H+ + Malonyl-[acyl-carrier protein] → 10-methyl-3-oxo-dodecanoyl-ACP + acyl carrier protein + CO2  (cytosol)
   Genes: EC881042_RS17410 and (EC881042_RS17390 or EC881042_RS18170)
   MetaNetX MNXR47557

74. 10-methyl-3-oxo-dodecanoyl-ACPNADP+ oxidoreductase (3OAR10M12), EC 1.1.1.100
   10-methyl-3-oxo-dodecanoyl-ACP + H+ + NADPH ⇌ 10-methyl-3-hydroxy-dodecanoyl-ACP + NADP+  (cytosol)
   Genes: EC881042_RS17400 or EC881042_RS18190
   MetaNetX MNXR27646

75. 10-methyl-3-hydroxy-dodecanoyl-ACP hydro-lyase (3HAD10M12), EC 4.2.1.59
   10-methyl-3-hydroxy-dodecanoyl-ACP → 10-methyl-trans-dodec-2-enoyl-ACP + H2O  (cytosol)
   MetaNetX MNXR27647

76. 10-methyl-trans-dodec-2-enoyl-ACPNAD+ oxidoreductase (A-specific) (EAR10M12x), EC 1.3.1.9
   10-methyl-trans-dodec-2-enoyl-ACP + H+ + NADH → 10-methyl-dodecanoyl-ACP + NAD+  (cytosol)
   Genes: EC881042_RS15610
   MetaNetX MNXR27710

77. 4-methyl-pentanoyl-ACPmalonyl-[acyl-carrier-protein] C-acyltransferase (decarboxylating) (3OAS4M5), EC 2.3.1.41
   4-methyl-pentanoyl-ACP + H+ + Malonyl-[acyl-carrier protein] → 6-methyl-3-oxo-heptanoyl-ACP + acyl carrier protein + CO2  (cytosol)
   Genes: EC881042_RS17410 and (EC881042_RS17390 or EC881042_RS18170)
   MetaNetX MNXR47569

78. 6-methyl-3-oxo-heptanoyl-ACPNADP+ oxidoreductase (3OAR6M7), EC 1.1.1.100
   6-methyl-3-oxo-heptanoyl-ACP + H+ + NADPH ⇌ 6-methyl-3-hydroxy-heptanoyl-ACP + NADP+  (cytosol)
   Genes: EC881042_RS18190 or EC881042_RS17400
   MetaNetX MNXR27688

79. 3-oxoacyl-[acyl-carrier-protein] synthase (n-C6:0) (3OAS60), EC 2.3.1.41
   Butyryl-ACP (n-C4:0ACP) + H+ + Malonyl-[acyl-carrier protein] → 3-Oxohexanoyl-[acyl-carrier protein] + acyl carrier protein + CO2  (cytosol)
   Genes: (EC881042_RS17410 and (EC881042_RS18170 or EC881042_RS17390)) or EC881042_RS10030
   MetaNetX MNXR81385

80. 3-oxoacyl-[acyl-carrier-protein] reductase (n-C6:0) (3OAR60), EC 1.1.1.100
   3-Oxohexanoyl-[acyl-carrier protein] + H+ + NADPH ⇌ (R)-3-Hydroxyhexanoyl-[acyl-carrier protein] + NADP+  (cytosol)
   Genes: EC881042_RS17400 or EC881042_RS18190
   MetaNetX MNXR68190

81. 3-hydroxyacyl-[acyl-carrier-protein] dehydratase (n-C6:0) (3HAD60), EC 4.2.1.59
   (R)-3-Hydroxyhexanoyl-[acyl-carrier protein] → H2O + trans-Hex-2-enoyl-[acyl-carrier protein]  (cytosol)
   MetaNetX MNXR68177

82. enoyl-[acyl-carrier-protein] reductase (NADH) (n-C6:0) (EAR60x), EC 1.3.1.9
   H+ + NADH + trans-Hex-2-enoyl-[acyl-carrier protein] → Hexanoyl-ACP (n-C6:0ACP) + NAD+  (cytosol)
   Genes: EC881042_RS15610
   MetaNetX MNXR68780

83. 3-oxoacyl-[acyl-carrier-protein] synthase (n-C8:0) (3OAS80), EC 2.3.1.41
   H+ + Hexanoyl-ACP (n-C6:0ACP) + Malonyl-[acyl-carrier protein] → 3-Oxooctanoyl-[acyl-carrier protein] + acyl carrier protein + CO2  (cytosol)
   Genes: (EC881042_RS17410 and (EC881042_RS17390 or EC881042_RS18170)) or EC881042_RS10030
   MetaNetX MNXR81386

84. 3-oxoacyl-[acyl-carrier-protein] reductase (n-C8:0) (3OAR80), EC 1.1.1.100
   3-Oxooctanoyl-[acyl-carrier protein] + H+ + NADPH ⇌ (R)-3-Hydroxyoctanoyl-[acyl-carrier protein] + NADP+  (cytosol)
   Genes: EC881042_RS17400 or EC881042_RS18190
   MetaNetX MNXR68191

85. 3-hydroxyacyl-[acyl-carrier-protein] dehydratase (n-C8:0) (3HAD80), EC 4.2.1.59
   (R)-3-Hydroxyoctanoyl-[acyl-carrier protein] → H2O + trans-Oct-2-enoyl-[acyl-carrier protein]  (cytosol)
   MetaNetX MNXR68178

86. enoyl-[acyl-carrier-protein] reductase (NADH) (n-C8:0) (EAR80x), EC 1.3.1.9
   H+ + NADH + trans-Oct-2-enoyl-[acyl-carrier protein] → NAD+ + Octanoyl-ACP (n-C8:0ACP)  (cytosol)
   Genes: EC881042_RS15610
   MetaNetX MNXR68782

87. 6-methyl-heptanoyl-ACPmalonyl-[acyl-carrier-protein] C-acyltransferase (decarboxylating) (3OAS6M7), EC 2.3.1.41
   6-methyl-heptanoyl-ACP + H+ + Malonyl-[acyl-carrier protein] → 8-methyl-3-oxo-nonanoyl-ACP + acyl carrier protein + CO2  (cytosol)
   Genes: (EC881042_RS18170 or EC881042_RS17390) and EC881042_RS17410
   MetaNetX MNXR47570

88. 8-methyl-3-oxo-nonanoyl-ACPNADP+ oxidoreductase (3OAR8M9), EC 1.1.1.100
   8-methyl-3-oxo-nonanoyl-ACP + H+ + NADPH ⇌ 8-methyl-3-hydroxy-nonanoyl-ACP + NADP+  (cytosol)
   Genes: EC881042_RS18190 or EC881042_RS17400
   MetaNetX MNXR27692

89. 8-methyl-nonanoyl-ACPmalonyl-[acyl-carrier-protein] C-acyltransferase (decarboxylating) (3OAS8M9), EC 2.3.1.41
   8-methyl-nonanoyl-ACP + H+ + Malonyl-[acyl-carrier protein] → 10-methyl-3-oxo-undecanoyl-ACP + acyl carrier protein + CO2  (cytosol)
   Genes: (EC881042_RS18170 or EC881042_RS17390) and EC881042_RS17410
   MetaNetX MNXR47571

90. 10-methyl-3-oxo-undecanoyl-ACPNADP+ oxidoreductase (3OAR10M11), EC 1.1.1.100
   10-methyl-3-oxo-undecanoyl-ACP + H+ + NADPH ⇌ 10-methyl-3-hydroxy-undecanoyl-ACP + NADP+  (cytosol)
   Genes: EC881042_RS18190 or EC881042_RS17400
   MetaNetX MNXR27696

91. beta-ketoacyl-ACP synthase (KAS14), EC 2.3.1.41
   Acetyl-ACP + H+ + Malonyl-[acyl-carrier protein] → acyl carrier protein + Acetoacetyl-ACP + CO2  (cytosol)
   Genes: (EC881042_RS17410 and (EC881042_RS17390 or EC881042_RS18170)) or EC881042_RS10030
   MetaNetX MNXR83172

92. 3-oxoacyl-[acyl-carrier-protein] reductase (n-C4:0) (3OAR40), EC 1.1.1.100
   Acetoacetyl-ACP + H+ + NADPH ⇌ (3R)-3-Hydroxyacyl-[acyl-carrier protein] + NADP+  (cytosol)
   Genes: EC881042_RS18190 or EC881042_RS17400
   MetaNetX MNXR74285

93. 3-hydroxyacyl-[acyl-carrier-protein] dehydratase (n-C4:0) (3HAD40), EC 4.2.1.59
   (3R)-3-Hydroxyacyl-[acyl-carrier protein] → But-2-enoyl-[acyl-carrier protein] + H2O  (cytosol)
   MetaNetX MNXR71008

94. enoyl-[acyl-carrier-protein] reductase (NADH) (n-C4:0) (EAR40x), EC 1.3.1.9
   But-2-enoyl-[acyl-carrier protein] + H+ + NADH → Butyryl-ACP (n-C4:0ACP) + NAD+  (cytosol)
   Genes: EC881042_RS15610

95. 12-methyl-trans-tridec-2-enoyl-ACPNAD+ oxidoreductase (A-specific) (EAR12M13x), EC 1.3.1.9
   12-methyl-trans-tridec-2-enoyl-ACP + H+ + NADH → 12-methyl-tridecanoyl-ACP + NAD+  (cytosol)
   Genes: EC881042_RS15610
   MetaNetX MNXR27723

96. 14-methyl-trans-pentadec-2-enoyl-ACPNAD+ oxidoreductase (A-specific) (EAR14M15x), EC 1.3.1.9
   14-methyl-trans-pentadec-2-enoyl-ACP + H+ + NADH → 14-methyl-pentadecanoyl-ACP + NAD+  (cytosol)
   Genes: EC881042_RS15610
   MetaNetX MNXR27724

97. 4-methyl-trans-pent-2-enoyl-ACPNAD+ oxidoreductase (A-specific) (EAR4M5x), EC 1.3.1.9
   4-methyl-trans-pent-2-enoyl-ACP + H+ + NADH → 4-methyl-pentanoyl-ACP + NAD+  (cytosol)
   Genes: EC881042_RS15610
   MetaNetX MNXR27719

98. 6-methyl-trans-hept-2-enoyl-ACPNAD+ oxidoreductase (A-specific) (EAR6M7x), EC 1.3.1.9
   6-methyl-trans-hept-2-enoyl-ACP + H+ + NADH → 6-methyl-heptanoyl-ACP + NAD+  (cytosol)
   Genes: EC881042_RS15610
   MetaNetX MNXR27720

99. 8-methyl-trans-non-2-enoyl-ACPNAD+ oxidoreductase (A-specific) (EAR8M9x), EC 1.3.1.9
   8-methyl-trans-non-2-enoyl-ACP + H+ + NADH → 8-methyl-nonanoyl-ACP + NAD+  (cytosol)
   Genes: EC881042_RS15610
   MetaNetX MNXR27721

100. 3-hydroxyacyl-CoA dehydratase (3-hydroxyisobutyryl-CoA) (ECOAH12), EC 4.2.1.17
   2-Methylprop-2-enoyl-CoA + H2O → (S)-3-Hydroxyisobutyryl-CoA  (cytosol)
   Genes: EC881042_RS02265 or EC881042_RS09950
   MetaNetX MNXR32870

101. 2-Methylprop-2-enoyl-CoA (2-Methylbut-2-enoyl-CoA) (ECOAH9), EC 4.2.1.17
   2-methylcrotonoyl-CoA(4-) + H2O ⇌ (2S,3S)-3-hydroxy-2-methylbutanoyl-CoA(4-)  (cytosol)
   Genes: EC881042_RS09950 or EC881042_RS02265
   MetaNetX MNXR1873

102. 3-hydroxyacyl-CoA dehydrogenase (2-Methylacetoacetyl-CoA) (HACD9), EC 1.1.1.35
   (2S,3S)-3-hydroxy-2-methylbutanoyl-CoA(4-) + NAD+ ⇌ 2-methylacetoacetyl-CoA(4-) + H+ + NADH  (cytosol)
   Genes: (unknown gene and (EC881042_RS09950 or EC881042_RS02265)) or (EC881042_RS02265 or EC881042_RS09950)
   MetaNetX MNXR2909

103. Fatty-Acid- Coenzyme A Ligase (Tetradecanoate) (FACOAL140i), EC 6.2.1.3
   ATP + CoA + tetradecanoate (n-C14:0) → AMP + Diphosphate + Tetradecanoyl-CoA (n-C14:0CoA)  (cytosol)
   Genes: EC881042_RS12935 or WP_000954308.1

104. C160 Fatty Acid Activation (FACOAL160i), EC 6.2.1.3
   ATP + CoA + Hexadecanoate (n-C16:0) → AMP + Palmitoyl-CoA (n-C16:0CoA) + Diphosphate  (cytosol)
   Genes: WP_000954308.1 or EC881042_RS12935

105. Fatty-Acid- Coenzyme A Ligase (Hexadecenoate) (FACOAL161)
   ATP + CoA + Hexadecenoate (n-C16:1) ⇌ AMP + Hexadecenoyl-CoA (n-C16:1CoA) + Diphosphate  (cytosol)
   Genes: EC881042_RS12935 or WP_000954308.1
   MetaNetX MNXR99156

106. C180 Fatty Acid Activation (FACOAL180i), EC 6.2.1.3
   ATP + CoA + octadecanoate (n-C18:0) → AMP + Diphosphate + Stearoyl-CoA (n-C18:0CoA)  (cytosol)
   Genes: EC881042_RS12935 or WP_000954308.1

107. C181 Fatty Acid Activation (FACOAL181i), EC 6.2.1.3
   ATP + CoA + octadecenoate (n-C18:1) → AMP + Octadecenoyl-CoA (n-C18:1CoA) + Diphosphate  (cytosol)
   Genes: EC881042_RS12935 or WP_000954308.1

108. fatty-acid--CoA ligase (ANTEISO15) (FACOALAI15), EC 6.2.1.3
   ATP + CoA + Fatty acid (Anteiso-C15:0) ⇌ fa4coa,Anteiso-C15:0 CoA Anteisopentadecanoyl-CoA + AMP + Diphosphate  (cytosol)
   Genes: EC881042_RS12935 or WP_000954308.1
   MetaNetX MNXR27602

109. fatty-acid--CoA ligase (ANTEISO17) (FACOALAI17), EC 6.2.1.3
   ATP + CoA + Fatty acid (Anteiso-C17:0) ⇌ fa12coa,Anteiso-C17:0 CoA Anteisoheptadecanoyl-CoA + AMP + Diphosphate  (cytosol)
   Genes: EC881042_RS12935 or WP_000954308.1
   MetaNetX MNXR27605

110. fatty-acid--CoA ligase (ISO14) (FACOALI14), EC 6.2.1.3
   ATP + CoA + Fatty acid (Iso-C14:0) ⇌ AMP + fa1coa,Iso-C14:0 CoA Isotetradecanoyl-CoA + Diphosphate  (cytosol)
   Genes: WP_000954308.1 or EC881042_RS12935
   MetaNetX MNXR27601

111. fatty-acid--CoA ligase (ISO15) (FACOALI15), EC 6.2.1.3
   ATP + CoA + Fatty acid (Iso-C15:0) ⇌ AMP + fa3coa,Iso-C15:0 CoA Isopentadecanoyl-CoA + Diphosphate  (cytosol)
   Genes: WP_000954308.1 or EC881042_RS12935
   MetaNetX MNXR27603

112. fatty-acid--CoA ligase (ISO16) (FACOALI16), EC 6.2.1.3
   ATP + CoA + Fatty acid (iso-C16:0) ⇌ AMP + fa6coa,Iso-C16:0 CoA Isohexadecanoyl-CoA + Diphosphate  (cytosol)
   Genes: EC881042_RS12935 or WP_000954308.1
   MetaNetX MNXR27604

113. fatty-acid--CoA ligase (ISO17) (FACOALI17), EC 6.2.1.3
   ATP + CoA + Fatty acid (Iso-C17:0) ⇌ AMP + fa11coa, Iso-C17:0 CoA Isoheptadecanoyl-CoA + Diphosphate  (cytosol)
   Genes: EC881042_RS12935 or WP_000954308.1
   MetaNetX MNXR27606

114. 3-hydroxyacyl-CoA dehydrogenase (acetoacetyl-CoA) (HACD1), EC 1.1.1.35
   Acetoacetyl-CoA + H+ + NADH ⇌ (S)-3-hydroxybutanoyl-CoA(4-) + NAD+  (cytosol)
   Genes: (unknown gene and (EC881042_RS02265 or EC881042_RS09950)) or (EC881042_RS09950 or EC881042_RS02265)
   MetaNetX MNXR2899

115. 3-hydroxyacyl-CoA dehydratase (3-hydroxybutanoyl-CoA) (ECOAH1), EC 4.2.1.17
   (S)-3-hydroxybutanoyl-CoA(4-) ⇌ crotonoyl-CoA(4-) + H2O  (cytosol)
   Genes: EC881042_RS02265 or EC881042_RS09950
   MetaNetX MNXR1863

116. 3-hydroxyacyl-CoA dehydrogenase (3-oxohexanoyl-CoA) (HACD2), EC 1.1.1.35
   3-Oxohexanoyl-CoA + H+ + NADH ⇌ (S)-3-Hydroxyhexanoyl-CoA + NAD+  (cytosol)
   Genes: (unknown gene and (EC881042_RS02265 or EC881042_RS09950)) or (EC881042_RS02265 or EC881042_RS09950)
   MetaNetX MNXR2901

117. 3-hydroxyacyl-CoA dehydrogenase (3-oxooctanoyl-CoA) (HACD3), EC 1.1.1.35
   3-Oxooctanoyl-CoA + H+ + NADH ⇌ (S)-3-Hydroxyoctanoyl-CoA + NAD+  (cytosol)
   Genes: (unknown gene and (EC881042_RS02265 or EC881042_RS09950)) or (EC881042_RS09950 or EC881042_RS02265)
   MetaNetX MNXR2902

118. 3-hydroxyacyl-CoA dehydratase (3-hydroxyoctanoyl-CoA) (ECOAH3), EC 4.2.1.17
   (S)-3-Hydroxyoctanoyl-CoA ⇌ H2O + trans-Oct-2-enoyl-CoA  (cytosol)
   Genes: EC881042_RS09950 or EC881042_RS02265
   MetaNetX MNXR1867

119. 3-hydroxyacyl-CoA dehydrogenase (3-oxodecanoyl-CoA) (HACD4), EC 1.1.1.35
   3-Oxodecanoyl-CoA + H+ + NADH ⇌ (S)-3-Hydroxydecanoyl-CoA + NAD+  (cytosol)
   Genes: ((EC881042_RS09950 or EC881042_RS02265) and unknown gene) or (EC881042_RS02265 or EC881042_RS09950)
   MetaNetX MNXR2903

120. 3-hydroxyacyl-CoA dehydratase (3-hydroxydecanoyl-CoA) (ECOAH4), EC 4.2.1.17
   (S)-3-Hydroxydecanoyl-CoA ⇌ trans-Dec-2-enoyl-CoA + H2O  (cytosol)
   Genes: EC881042_RS02265 or EC881042_RS09950
   MetaNetX MNXR1868

121. 3-hydroxyacyl-CoA dehydrogenase (3-oxododecanoyl-CoA) (HACD5), EC 1.1.1.35
   3-Oxododecanoyl-CoA + H+ + NADH ⇌ (S)-3-Hydroxydodecanoyl-CoA + NAD+  (cytosol)
   Genes: ((EC881042_RS02265 or EC881042_RS09950) and unknown gene) or (EC881042_RS09950 or EC881042_RS02265)
   MetaNetX MNXR2904

122. 3-hydroxyacyl-CoA dehydratase (3-hydroxydodecanoyl-CoA) (ECOAH5), EC 4.2.1.17
   (S)-3-Hydroxydodecanoyl-CoA ⇌ trans-Dodec-2-enoyl-CoA + H2O  (cytosol)
   Genes: EC881042_RS09950 or EC881042_RS02265
   MetaNetX MNXR1869

123. 3-hydroxyacyl-CoA dehydrogenase (3-oxotetradecanoyl-CoA) (HACD6), EC 1.1.1.35
   3-Oxotetradecanoyl-CoA + H+ + NADH ⇌ (S)-3-Hydroxytetradecanoyl-CoA + NAD+  (cytosol)
   Genes: (unknown gene and (EC881042_RS02265 or EC881042_RS09950)) or (EC881042_RS09950 or EC881042_RS02265)
   MetaNetX MNXR2905

124. 3-hydroxyacyl-CoA dehydratase (3-hydroxytetradecanoyl-CoA) (ECOAH6), EC 4.2.1.17
   (S)-3-Hydroxytetradecanoyl-CoA ⇌ H2O + trans-Tetradec-2-enoyl-CoA  (cytosol)
   Genes: EC881042_RS02265 or EC881042_RS09950
   MetaNetX MNXR1870

125. 3-hydroxyacyl-CoA dehydrogenase (3-oxohexadecanoyl-CoA) (HACD7), EC 1.1.1.35
   3-oxopalmitoyl-CoA(4-) + H+ + NADH ⇌ (S)-3-Hydroxyhexadecanoyl-CoA + NAD+  (cytosol)
   Genes: (unknown gene and (EC881042_RS02265 or EC881042_RS09950)) or (EC881042_RS02265 or EC881042_RS09950)
   MetaNetX MNXR2906

126. 3-hydroxyacyl-CoA dehydratase (3-hydroxyhexadecanoyl-CoA) (ECOAH7), EC 4.2.1.17
   (S)-3-Hydroxyhexadecanoyl-CoA ⇌ H2O + trans-Hexadec-2-enoyl-CoA  (cytosol)
   Genes: EC881042_RS02265 or EC881042_RS09950
   MetaNetX MNXR1871

127. 3-hydroxyadipyl-CoA dehydrogenase (NADH) (HADPCOADH3), EC 1.1.1.35
   (3S)-3-Hydroxyadipyl-CoA + NAD+ → H+ + NADH + 3-Oxoadipyl-CoA  (cytosol)
   Genes: (unknown gene and (EC881042_RS09950 or EC881042_RS02265)) or (EC881042_RS09950 or EC881042_RS02265)
   MetaNetX MNXR60328

128. Palmitoyl Coenzyme A Hydrolase (RE0578C)
   docosanoylcoa + H2O ⇌ CoA + Behenic acid + H+  (cytosol)
   Genes: EC881042_RS10830 or EC881042_RS22130
   MetaNetX MNXR103463

129. Palmitoyl Coenzyme A Hydrolase (RE0579C), EC 3.1.2.2
   H2O + tetracosanoyl-CoA (n-C24:0CoA) ⇌ CoA + H+ + lignocerate  (cytosol)
   Genes: EC881042_RS10830 or EC881042_RS22130

130. RE3237 (RE3237C)
   H2O + nervonyl coenzyme A ⇌ CoA + H+ + nervonate  (cytosol)
   Genes: EC881042_RS22130 or EC881042_RS10830
   MetaNetX MNXR103843

131. RE3238 (RE3238C)
   11-cis-eicosenoyl-CoA + H2O ⇌ Eicosenoic acid + CoA + H+  (cytosol)
   Genes: EC881042_RS22130 or EC881042_RS10830
   MetaNetX MNXR103844

132. RE3239 (RE3239C)
   cis-13-docosenoyl-CoA + H2O ⇌ CoA + docosenoic acid (C22:1) + H+  (cytosol)
   Genes: EC881042_RS10830 or EC881042_RS22130
   MetaNetX MNXR103845